A KEGG organism pathway
Organism: Amycolatopsis sp. BJA-103 (Prokaryotes > Bacteria > Actinomycetota > Amycolatopsis)
Genes are placed on KEGG's reference pathway by orthology. The organism may not use every step.

Reactions
- Dolichyl phosphate D-mannose + [Protein]-L-serine <=> Dolichyl phosphate + G13027 (R07620, EC 2.4.1.109). Catalysed by dolichyl-phosphate-mannose-protein mannosyltransferase: BKN51_28475.

The pathway described above: Other types of O-glycan biosynthesis - Amycolatopsis sp. BJA-103
KEGG pathway amyb00514
Class: Metabolism > Glycan biosynthesis and metabolism
